Exopolysaccharide biosynthesis - Leptospira biflexa serovar Patoc Patoc 1 (Ames)
KEGG pathway lbf00543
Organism: Leptospira biflexa serovar Patoc Patoc 1 (Ames) (Prokaryotes > Bacteria > Spirochaetota > Leptospira)
Projected from a reference pathway through KEGG orthologs, so not all of it need apply to this organism.
Class: Metabolism > Glycan biosynthesis and metabolism

Extracellular polysaccharides or exopolysaccharides (EPS) are diverse macromolecules synthesized by microorganisms and secreted into the surrounding environment. Major parts of biofilms for bacterial communities are formed by exopolysaccharides, such as colonic acid, alginate, Psl polysaccharide, poly-N-acetyl-glucosamine and vibrio polysaccharide. Other examples of EPSs include amylovoran and stewartan in plant-pathogenic bacteria, as well as industrially used xanthan.

Genes:
* LBF_0301: DltB-related membrane protein [K19294]
* LBF_2870: DltB-related membrane protein [K19294]
* LBF_2987: DltB-related membrane protein [K19294]
* LBF_4245: DltB-related membrane protein [K19294]
* LBF_4264: DltB-related membrane protein [K19294]
* cysE (LBF_0035): Serine O-acetyltransferase [K00640; EC 2.3.1.30]
